bsub (cdanielmachado/carveme): Arginine and proline metabolism
Organism: Bacillus subtilis subsp. subtilis str. 168
27 reactions and 38 genes.
The model file names no subsystems; reactions are grouped by the subsystem or pathway that their identifiers have in BiGG, VMH, KEGG or MetaCyc, so a group may be only a fragment of its pathway.

reaction | equation | compartment | EC | gene rule | PMID
Acetylornithine deacetylase | N2-Acetyl-L-ornithine + H2O → Acetate + Ornithine | cytosol | 3.5.1.14, 3.5.1.16 | sndC [BSU10070] or yqjE [BSU23910] or sndA [BSU29290] | -
Acetylornithine transaminase | N2-Acetyl-L-ornithine + 2-Oxoglutarate ⇌ N-Acetyl-L-glutamate 5-semialdehyde + L-Glutamate | cytosol | 2.6.1.11 | argD [BSU11220] | -
N-acetyl-g-glutamyl-phosphate reductase | N-Acetyl-L-glutamate 5-semialdehyde + NADP+ + Phosphate ⇌ N-Acetyl-L-glutamyl 5-phosphate + H+ + NADPH | cytosol | 1.2.1.38 | argC [BSU11190] | -
N-acetylglutamate synthase | Acetyl-CoA + L-Glutamate → N-Acetyl-L-glutamate + CoA + H+ | cytosol | 2.3.1.1 | rimI [BSU05930] or argJ [BSU11200] | -
Acetylglutamate kinase | N-Acetyl-L-glutamate + ATP → N-Acetyl-L-glutamyl 5-phosphate + ADP | cytosol | 2.7.2.8 | argB [BSU11210] | -
Glutamate 5-kinase | ATP + L-Glutamate → ADP + L-Glutamate 5-phosphate | cytosol | 2.7.2.11 | proB [BSU13120] or proJ [BSU18470] | -
Glutamate-5-semialdehyde dehydrogenase | L-Glutamate 5-phosphate + H+ + NADPH → L-Glutamate 5-semialdehyde + NADP+ + Phosphate | cytosol | 1.2.1.41 | proA [BSU13130] | -
L-glutamate 5-semialdehyde dehydratase (spontaneous) | L-Glutamate 5-semialdehyde → 1-Pyrroline-5-carboxylate + H2O + H+ | cytosol | - | - | -
1-pyrroline-5-carboxylate dehydrogenase | 1-Pyrroline-5-carboxylate + 2 H2O + NAD+ → L-Glutamate + H+ + NADH | cytosol | 1.2.1.88, 1.5.1.12 | rocA [BSU37780] | -
Pyrroline-5-carboxylate reductase | 1-Pyrroline-5-carboxylate + 2 H+ + NADPH → NADP+ + L-Proline | cytosol | 1.5.1.2 | proCC [BSU12910] or proH [BSU18480] or proI [BSU23800] | -
Proline oxidase  L proline  NAD | NAD+ + L-Proline → 1-Pyrroline-5-carboxylate + 2 H+ + NADH | cytosol | 1.5.1.2, 1.5.99.8 | putB [BSU03200] | -
PROR | L-Proline ⇌ D-Proline + H+ | cytosol | - | racX [BSU34430] | -
Adenosylmethionine decarboxylase | S-Adenosyl-L-methionine + H+ → S-Adenosylmethioninamine + CO2 | cytosol | 4.1.1.50 | speD [BSU29010] | -
Spermidine synthase | S-Adenosylmethioninamine + Putrescine → 5-Methylthioadenosine + H+ + Spermidine | cytosol | 2.5.1.16 | speE [BSU37500] | -
Methylthioadenosine nucleosidase | 5-Methylthioadenosine + H2O → 5-Methylthio-D-ribose + Adenine | cytosol | 3.2.2.16, 3.2.2.9 | mtnN [BSU27270] | -
5-methylthioribose kinase | 5-Methylthio-D-ribose + ATP → 5-Methylthio-5-deoxy-D-ribose 1-phosphate + ADP + H+ | cytosol | 2.7.1.100 | mtnK [BSU13560] | -
5-methylthioribose-1-phosphate isomerase | 5-Methylthio-5-deoxy-D-ribose 1-phosphate ⇌ 5-Methylthio-5-deoxy-D-ribulose 1-phosphate | cytosol | 5.3.1.23 | mtnA [BSU13550] | -
5-Methylthio-5-deoxy-D-ribulose 1-phosphate dehydratase | 5-Methylthio-5-deoxy-D-ribulose 1-phosphate → 2,3-diketo-5-methylthio-1-phosphopentane + H2O | cytosol | 4.2.1.109 | mtnB [BSU13610] | -
Argininosuccinate synthase | L-Aspartate + ATP + L-Citrulline → AMP + N(omega)-(L-Arginino)succinate + H+ + Diphosphate | cytosol | 6.3.4.5 | argG [BSU29450] | -
Argininosuccinate lyase | N(omega)-(L-Arginino)succinate ⇌ L-Arginine + Fumarate | cytosol | 4.3.2.1 | argH [BSU29440] | -
Arginine decarboxylase | L-Arginine + H+ → Agmatine + CO2 | cytosol | 4.1.1.19 | speA [BSU14630] | -
Agmatinase | Agmatine + H2O → Putrescine + Urea | cytosol | 3.5.3.11 | speB [BSU37490] | -
Putrescine Transaminase | 2-Oxoglutarate + Putrescine → 4-Aminobutanal + L-Glutamate | cytosol | 2.6.1.29, 2.6.1.82 | yhxA [BSU09260] | -
Aminobutyraldehyde dehydrogenase | 4-Aminobutanal + H2O + NAD+ → 4-Aminobutanoate + 2 H+ + NADH | cytosol | 1.2.1.-, 1.2.1.19, 1.2.1.3 | dhaS [BSU19310] or ywdH [BSU37960] or aldY [BSU38830] or aldX [BSU39860] | -
4-aminobutyrate transaminase | 4-Aminobutanoate + 2-Oxoglutarate → L-Glutamate + Succinic semialdehyde | cytosol | 2.6.1.19 | gabT [BSU03900] | -
Succinate-semialdehyde dehydrogenase (NADP) | H2O + NADP+ + Succinic semialdehyde → 2 H+ + NADPH + Succinate | cytosol | 1.2.1.16, 1.2.1.79 | gabD [BSU03910] | -
Carbamoyl-phosphate synthase (glutamine-hydrolysing) | 2 ATP + L-Glutamine + H2O + Bicarbonate → 2 ADP + Carbamoyl phosphate + L-Glutamate + 2 H+ + Phosphate | cytosol | 6.3.5.5 | (carA [BSU11230] and carB [BSU11240]) or (pyrAA [BSU15510] and pyrAB [BSU15520]) | -